Arginine and Proline Metabolism in Homo sapiens
Subsystem of tissueModel_scramble (opencobra/cobratoolbox), a genome-scale metabolic model of Homo sapiens. It holds 17 reactions and 9 genes.

1. Adenosylmethionine decarboxylase, EC 4.1.1.50
   S-Adenosyl-L-methionine + H+ -> S-Adenosylmethioninamine + CO2  (cytosol)
   Genes: AMD1

2. L glutamate 5 semialdehyde dehydratase  reversible  mitochondrial
   L-Glutamate 5-semialdehyde -> 1-Pyrroline-5-carboxylate + H2O + H+  (mitochondrion)

3. Pyrroline-5-carboxylate reductase, mitochondria, EC 1.5.1.2
   1-Pyrroline-5-carboxylate + 2 H+ + Nicotinamide adenine dinucleotide phosphate - reduced -> Nicotinamide adenine dinucleotide phosphate + pro-L  (mitochondrion)
   Genes: (PYCR1) or (PYCR1)

4. Proline oxidase  NAD   mitochondrial, EC 1.5.1.2, 1.5.99.8
   Nicotinamide adenine dinucleotide + pro-L -> 1-Pyrroline-5-carboxylate + 2 H+ + Nicotinamide adenine dinucleotide - reduced  (mitochondrion)
   Genes: PRODH

5. Pyrroline-5-carboxylate reductase (m), EC 1.5.1.2, 1.5.99.8
   1-Pyrroline-5-carboxylate + 2 H+ + Nicotinamide adenine dinucleotide - reduced -> Nicotinamide adenine dinucleotide + pro-L  (mitochondrion)
   Genes: (PYCR1) or (PYCR1)

6. Proline dehydrogenase (m), EC 1.5.-.-, 1.5.99.8
   Flavin adenine dinucleotide oxidized + pro-L -> 1-Pyrroline-5-carboxylate + Flavin adenine dinucleotide reduced + H+  (mitochondrion)
   Genes: PRODH

7. 5  methylthioadenosine phosphorylase, EC 2.4.2.28
   5-Methylthioadenosine + Phosphate -> 5-Methylthio-5-deoxy-D-ribose 1-phosphate + Adenine  (cytosol)
   Genes: MTAP

8. 5-methylthioribose-1-phosphate isomerase, EC 5.3.1.23
   5-Methylthio-5-deoxy-D-ribose 1-phosphate -> 5-Methylthio-5-deoxy-D-ribulose 1-phosphate  (cytosol)

9. 5-Methylthio-5-deoxy-D-ribulose 1-phosphate dehydratase, EC 4.2.1.109
   5-Methylthio-5-deoxy-D-ribulose 1-phosphate -> 2,3-diketo-5-methylthio-1-phosphopentane + H2O  (cytosol)

10. 2,3-diketo-5-methylthio-1-phosphopentane degradation reaction
   2,3-diketo-5-methylthio-1-phosphopentane + H2O + O2 -> 2-keto-4-methylthiobutyrate + Formate + 2 H+ + Phosphate  (cytosol)

11. 2-keto-4-methylthiobutyrate transamination
   2-keto-4-methylthiobutyrate + gln-L + H+ -> glu-L + met-L  (cytosol)

12. 2-keto-4-methylthiobutyrate transamination, EC 2.6.1.5, 2.6.1.57
   2-keto-4-methylthiobutyrate + glu-L -> 2-Oxoglutarate + met-L  (cytosol)

13. Proline oxidase  L proline  NAD, EC 1.5.1.2, 1.5.99.8
   Nicotinamide adenine dinucleotide + pro-L -> 1-Pyrroline-5-carboxylate + 2 H+ + Nicotinamide adenine dinucleotide - reduced  (cytosol)
   Genes: PRODH2

14. Putrescine:oxygen oxidoreductase (deaminating), EC 1.4.3.10, 1.4.3.22, 1.4.3.6
   H2O + O2 + Putrescine -> 4-Aminobutanal + Hydrogen peroxide + Ammonium  (cytosol)
   Genes: (AOC1) or (AOC2) or (AOC3) or (AOC2)

15. L 4 hydroxyglutamate semialdehyde dehydrogenase  mitochondrial, EC 1.2.1, 1.2.1.88
   L erythro 4 Hydroxyglutamate C5H8NO5 + 2 H+ + Nicotinamide adenine dinucleotide - reduced -> L 4 Hydroxyglutamate semialdehyde C5H9NO4 + H2O + Nicotinamide adenine dinucleotide  (mitochondrion)
   Genes: (ALDH4A1) or (ALDH4A1)

16. L 1 Pyrroline 3 hydroxy 5 carboxylate spontaneous conversion to L 4 Hydroxyglutamate semialdehyde  mitochondrial
   L 4 Hydroxyglutamate semialdehyde C5H9NO4 -> L 1 Pyrroline 3 hydroxy 5 carboxylate C5H6NO3 + H2O + H+  (mitochondrion)

17. L 1 pyrroline 3 hydroxy 5 carboxylate dehydrogenase, EC 1.2.1.88, 1.5.1, 1.5.1.12
   L 1 Pyrroline 3 hydroxy 5 carboxylate C5H6NO3 + 2 H2O + Nicotinamide adenine dinucleotide -> L erythro 4 Hydroxyglutamate C5H8NO5 + H+ + Nicotinamide adenine dinucleotide - reduced  (mitochondrion)
   Genes: (ALDH4A1) or (ALDH4A1)

Genes: ALDH4A1, AMD1, MTAP, PYCR1, PRODH2, PRODH, AOC1, AOC2, AOC3